Metabolic pathways - Bacteroides nordii (part 1 of 6)
KEGG pathway bno01100
Organism: Bacteroides nordii (Prokaryotes > Bacteria > Bacteroidota > Bacteroides)
Derived from the reference map by orthology, which does not show that the pathway is active here.
Class: Pathway map

## Fatty acid biosynthesis, elongation (module M00083, complete in this genome)
1. Acetyl-[acyl-carrier protein] + Malonyl-[acyl-carrier protein] <=> Acetoacetyl-[acp]. Acetyl-[acyl-carrier protein] + Malonyl-[acyl-carrier protein] <=> Acetoacetyl-[acp] + CO2 + Acyl-carrier protein (R04355, EC 2.3.1.179). Catalysed by 3-oxoacyl-[acyl-carrier-protein] synthase II: fabF (K8P02_19280).
2. Acetoacetyl-[acp] <=> (3R)-3-Hydroxybutanoyl-[acyl-carrier protein]. (3R)-3-Hydroxybutanoyl-[acyl-carrier protein] + NADP+ <=> Acetoacetyl-[acp] + NADPH + H+ (R04533, EC 1.1.1.100). Catalysed by 3-oxoacyl-[acyl-carrier protein] reductase: fabG (K8P02_15370).
3. (3R)-3-Hydroxybutanoyl-[acyl-carrier protein] <=> But-2-enoyl-[acyl-carrier protein]. (3R)-3-Hydroxybutanoyl-[acyl-carrier protein] <=> But-2-enoyl-[acyl-carrier protein] + H2O (R04428, EC 4.2.1.59). Catalysed by UDP-3-O-[3-hydroxymyristoyl] N-acetylglucosamine deacetylase / 3-hydroxyacyl-[acyl-carrier-protein] dehydratase: K8P02_01090.
4. But-2-enoyl-[acyl-carrier protein] <=> Butyryl-[acp]. Butyryl-[acp] + NAD+ <=> But-2-enoyl-[acyl-carrier protein] + NADH + H+ (R04429, EC 1.3.1.9). Catalysed by enoyl-[acyl-carrier protein] reductase I: K8P02_01000; enoyl-[acyl-carrier protein] reductase II: K8P02_11425. Alternatively: Butyryl-[acp] + NADP+ <=> But-2-enoyl-[acyl-carrier protein] + NADPH + H+ (R04430, EC 1.3.1.10). Catalysed by enoyl-[acyl-carrier protein] reductase I: K8P02_01000.
5. Butyryl-[acp] + Malonyl-[acyl-carrier protein] <=> 3-Oxohexanoyl-[acp]. Butyryl-[acp] + Malonyl-[acyl-carrier protein] <=> 3-Oxohexanoyl-[acp] + CO2 + Acyl-carrier protein (R04952, EC 2.3.1.179). Catalysed by 3-oxoacyl-[acyl-carrier-protein] synthase II: fabF.
6. 3-Oxohexanoyl-[acp] <=> (3R)-3-Hydroxyhexanoyl-[acyl-carrier protein]. (3R)-3-Hydroxyhexanoyl-[acyl-carrier protein] + NADP+ <=> 3-Oxohexanoyl-[acp] + NADPH + H+ (R04953, EC 1.1.1.100). Catalysed by 3-oxoacyl-[acyl-carrier protein] reductase: fabG.
7. (3R)-3-Hydroxyhexanoyl-[acyl-carrier protein] <=> trans-Hex-2-enoyl-[acp]. (3R)-3-Hydroxyhexanoyl-[acyl-carrier protein] <=> trans-Hex-2-enoyl-[acp] + H2O (R04954, EC 4.2.1.59). Catalysed by UDP-3-O-[3-hydroxymyristoyl] N-acetylglucosamine deacetylase / 3-hydroxyacyl-[acyl-carrier-protein] dehydratase: K8P02_01090.
8. trans-Hex-2-enoyl-[acp] <=> Hexanoyl-[acp]. Hexanoyl-[acp] + NAD+ <=> trans-Hex-2-enoyl-[acp] + NADH + H+ (R04955, EC 1.3.1.9). Catalysed by enoyl-[acyl-carrier protein] reductase I: K8P02_01000; enoyl-[acyl-carrier protein] reductase II: K8P02_11425. Alternatively: Hexanoyl-[acp] + NADP+ <=> trans-Hex-2-enoyl-[acp] + NADPH + H+ (R04956, EC 1.3.1.10). Catalysed by enoyl-[acyl-carrier protein] reductase I: K8P02_01000.
9. Hexanoyl-[acp] + Malonyl-[acyl-carrier protein] <=> 3-Oxooctanoyl-[acp]. Hexanoyl-[acp] + Malonyl-[acyl-carrier protein] <=> 3-Oxooctanoyl-[acp] + CO2 + Acyl-carrier protein (R04957, EC 2.3.1.179). Catalysed by 3-oxoacyl-[acyl-carrier-protein] synthase II: fabF.
10. 3-Oxooctanoyl-[acp] <=> (3R)-3-Hydroxyoctanoyl-[acyl-carrier protein]. (3R)-3-Hydroxyoctanoyl-[acyl-carrier protein] + NADP+ <=> 3-Oxooctanoyl-[acp] + NADPH + H+ (R04536, EC 1.1.1.100). Catalysed by 3-oxoacyl-[acyl-carrier protein] reductase: fabG.
11. (3R)-3-Hydroxyoctanoyl-[acyl-carrier protein] <=> trans-Oct-2-enoyl-[acp]. (3R)-3-Hydroxyoctanoyl-[acyl-carrier protein] <=> trans-Oct-2-enoyl-[acp] + H2O (R04537, EC 4.2.1.59). Catalysed by UDP-3-O-[3-hydroxymyristoyl] N-acetylglucosamine deacetylase / 3-hydroxyacyl-[acyl-carrier-protein] dehydratase: K8P02_01090.
12. trans-Oct-2-enoyl-[acp] <=> Octanoyl-[acp]. Octanoyl-[acp] + NAD+ <=> trans-Oct-2-enoyl-[acp] + NADH + H+ (R04958, EC 1.3.1.9). Catalysed by enoyl-[acyl-carrier protein] reductase I: K8P02_01000; enoyl-[acyl-carrier protein] reductase II: K8P02_11425. Alternatively: Octanoyl-[acp] + NADP+ <=> trans-Oct-2-enoyl-[acp] + NADPH + H+ (R04959, EC 1.3.1.10). Catalysed by enoyl-[acyl-carrier protein] reductase I: K8P02_01000.
13. Octanoyl-[acp] + Malonyl-[acyl-carrier protein] <=> 3-Oxodecanoyl-[acp]. Octanoyl-[acp] + Malonyl-[acyl-carrier protein] <=> 3-Oxodecanoyl-[acp] + CO2 + Acyl-carrier protein (R04960, EC 2.3.1.179). Catalysed by 3-oxoacyl-[acyl-carrier-protein] synthase II: fabF.
14. 3-Oxodecanoyl-[acp] <=> (3R)-3-Hydroxydecanoyl-[acyl-carrier protein]. (3R)-3-Hydroxydecanoyl-[acyl-carrier protein] + NADP+ <=> 3-Oxodecanoyl-[acp] + NADPH (R04534, EC 1.1.1.100). Catalysed by 3-oxoacyl-[acyl-carrier protein] reductase: fabG.
15. (3R)-3-Hydroxydecanoyl-[acyl-carrier protein] <=> trans-Dec-2-enoyl-[acp]. (3R)-3-Hydroxydecanoyl-[acyl-carrier protein] <=> trans-Dec-2-enoyl-[acp] + H2O (R04535, EC 4.2.1.59). Catalysed by UDP-3-O-[3-hydroxymyristoyl] N-acetylglucosamine deacetylase / 3-hydroxyacyl-[acyl-carrier-protein] dehydratase: K8P02_01090.
16. trans-Dec-2-enoyl-[acp] <=> Decanoyl-[acp]. Decanoyl-[acp] + NAD+ <=> trans-Dec-2-enoyl-[acp] + NADH + H+ (R04961, EC 1.3.1.9). Catalysed by enoyl-[acyl-carrier protein] reductase I: K8P02_01000; enoyl-[acyl-carrier protein] reductase II: K8P02_11425. Alternatively: Decanoyl-[acp] + NADP+ <=> trans-Dec-2-enoyl-[acp] + NADPH + H+ (R04962, EC 1.3.1.10). Catalysed by enoyl-[acyl-carrier protein] reductase I: K8P02_01000.
17. Decanoyl-[acp] + Malonyl-[acyl-carrier protein] <=> 3-Oxododecanoyl-[acp]. Decanoyl-[acp] + Malonyl-[acyl-carrier protein] <=> 3-Oxododecanoyl-[acp] + CO2 + Acyl-carrier protein (R04963, EC 2.3.1.179). Catalysed by 3-oxoacyl-[acyl-carrier-protein] synthase II: fabF.
18. 3-Oxododecanoyl-[acp] <=> (3R)-3-Hydroxydodecanoyl-[acyl-carrier protein]. (3R)-3-Hydroxydodecanoyl-[acyl-carrier protein] + NADP+ <=> 3-Oxododecanoyl-[acp] + NADPH + H+ (R04964, EC 1.1.1.100). Catalysed by 3-oxoacyl-[acyl-carrier protein] reductase: fabG.
19. (3R)-3-Hydroxydodecanoyl-[acyl-carrier protein] <=> trans-Dodec-2-enoyl-[acp]. (3R)-3-Hydroxydodecanoyl-[acyl-carrier protein] <=> trans-Dodec-2-enoyl-[acp] + H2O (R04965, EC 4.2.1.59). Catalysed by UDP-3-O-[3-hydroxymyristoyl] N-acetylglucosamine deacetylase / 3-hydroxyacyl-[acyl-carrier-protein] dehydratase: K8P02_01090.
20. trans-Dodec-2-enoyl-[acp] <=> Dodecanoyl-[acyl-carrier protein]. Dodecanoyl-[acyl-carrier protein] + NAD+ <=> trans-Dodec-2-enoyl-[acp] + NADH + H+ (R04724, EC 1.3.1.9). Catalysed by enoyl-[acyl-carrier protein] reductase I: K8P02_01000; enoyl-[acyl-carrier protein] reductase II: K8P02_11425. Alternatively: Dodecanoyl-[acyl-carrier protein] + NADP+ <=> trans-Dodec-2-enoyl-[acp] + NADPH + H+ (R04725, EC 1.3.1.10). Catalysed by enoyl-[acyl-carrier protein] reductase I: K8P02_01000.
21. Dodecanoyl-[acyl-carrier protein] + Malonyl-[acyl-carrier protein] <=> 3-Oxotetradecanoyl-[acp]. Dodecanoyl-[acyl-carrier protein] + Malonyl-[acyl-carrier protein] <=> 3-Oxotetradecanoyl-[acp] + CO2 + Acyl-carrier protein (R04726, EC 2.3.1.179). Catalysed by 3-oxoacyl-[acyl-carrier-protein] synthase II: fabF.
22. 3-Oxotetradecanoyl-[acp] <=> (3R)-3-Hydroxytetradecanoyl-[acyl-carrier protein]. (3R)-3-Hydroxytetradecanoyl-[acyl-carrier protein] + NADP+ <=> 3-Oxotetradecanoyl-[acp] + NADPH + H+ (R04566, EC 1.1.1.100). Catalysed by 3-oxoacyl-[acyl-carrier protein] reductase: fabG.
23. (3R)-3-Hydroxytetradecanoyl-[acyl-carrier protein] <=> trans-Tetradec-2-enoyl-[acp]. (3R)-3-Hydroxytetradecanoyl-[acyl-carrier protein] <=> trans-Tetradec-2-enoyl-[acp] + H2O (R04568, EC 4.2.1.59). Catalysed by UDP-3-O-[3-hydroxymyristoyl] N-acetylglucosamine deacetylase / 3-hydroxyacyl-[acyl-carrier-protein] dehydratase: K8P02_01090.
24. trans-Tetradec-2-enoyl-[acp] <=> Tetradecanoyl-[acp]. Tetradecanoyl-[acp] + NAD+ <=> trans-Tetradec-2-enoyl-[acp] + NADH + H+ (R04966, EC 1.3.1.9). Catalysed by enoyl-[acyl-carrier protein] reductase I: K8P02_01000; enoyl-[acyl-carrier protein] reductase II: K8P02_11425. Alternatively: Tetradecanoyl-[acp] + NADP+ <=> trans-Tetradec-2-enoyl-[acp] + NADPH + H+ (R04967, EC 1.3.1.10). Catalysed by enoyl-[acyl-carrier protein] reductase I: K8P02_01000.
25. Tetradecanoyl-[acp] + Malonyl-[acyl-carrier protein] <=> 3-Oxohexadecanoyl-[acp]. Tetradecanoyl-[acp] + Malonyl-[acyl-carrier protein] <=> 3-Oxohexadecanoyl-[acp] + CO2 + Acyl-carrier protein (R04968, EC 2.3.1.179). Catalysed by 3-oxoacyl-[acyl-carrier-protein] synthase II: fabF.
26. 3-Oxohexadecanoyl-[acp] <=> (3R)-3-Hydroxypalmitoyl-[acyl-carrier protein]. (3R)-3-Hydroxypalmitoyl-[acyl-carrier protein] + NADP+ <=> 3-Oxohexadecanoyl-[acp] + NADPH + H+ (R04543, EC 1.1.1.100). Catalysed by 3-oxoacyl-[acyl-carrier protein] reductase: fabG.
27. (3R)-3-Hydroxypalmitoyl-[acyl-carrier protein] <=> trans-Hexadec-2-enoyl-[acp]. (3R)-3-Hydroxypalmitoyl-[acyl-carrier protein] <=> trans-Hexadec-2-enoyl-[acp] + H2O (R04544, EC 4.2.1.59). Catalysed by UDP-3-O-[3-hydroxymyristoyl] N-acetylglucosamine deacetylase / 3-hydroxyacyl-[acyl-carrier-protein] dehydratase: K8P02_01090.
28. trans-Hexadec-2-enoyl-[acp] <=> Hexadecanoyl-[acp]. Hexadecanoyl-[acp] + NAD+ <=> trans-Hexadec-2-enoyl-[acp] + NADH + H+ (R04969, EC 1.3.1.9). Catalysed by enoyl-[acyl-carrier protein] reductase I: K8P02_01000; enoyl-[acyl-carrier protein] reductase II: K8P02_11425. Alternatively: Hexadecanoyl-[acp] + NADP+ <=> trans-Hexadec-2-enoyl-[acp] + NADPH + H+ (R04970, EC 1.3.1.10). Catalysed by enoyl-[acyl-carrier protein] reductase I: K8P02_01000.

## Tetrahydrofolate biosynthesis, GTP => THF (module M00126, complete in this genome)
1. GTP <=> Formamidopyrimidine nucleoside triphosphate. GTP + H2O <=> Formamidopyrimidine nucleoside triphosphate (R00428, EC 3.5.4.16). Catalysed by GTP cyclohydrolase IA: folE (K8P02_14000).
2. Formamidopyrimidine nucleoside triphosphate <=> 2,5-Diaminopyrimidine nucleoside triphosphate. Formamidopyrimidine nucleoside triphosphate + H2O <=> 2,5-Diaminopyrimidine nucleoside triphosphate + Formate (R05046, EC 3.5.4.16). Catalysed by GTP cyclohydrolase IA: folE.
3. 2,5-Diaminopyrimidine nucleoside triphosphate <=> 2,5-Diamino-6-(5'-triphosphoryl-3',4'-trihydroxy-2'-oxopentyl)-amino-4-oxopyrimidine (R05048, EC 3.5.4.16). Catalysed by GTP cyclohydrolase IA: folE.
4. 2,5-Diamino-6-(5'-triphosphoryl-3',4'-trihydroxy-2'-oxopentyl)-amino-4-oxopyrimidine <=> 7,8-Dihydroneopterin 3'-triphosphate. 7,8-Dihydroneopterin 3'-triphosphate + H2O <=> 2,5-Diamino-6-(5'-triphosphoryl-3',4'-trihydroxy-2'-oxopentyl)-amino-4-oxopyrimidine (R04639, EC 3.5.4.16). Catalysed by GTP cyclohydrolase IA: folE.
5. 7,8-Dihydroneopterin 3'-triphosphate <=> Dihydroneopterin phosphate. Reaction R04638. No gene is listed for this step.
6. Dihydroneopterin phosphate <=> 7,8-Dihydroneopterin. Reaction R04621. No gene is listed for this step.
* Alternative to steps 5-6: 7,8-Dihydroneopterin 3'-triphosphate <=> 7,8-Dihydroneopterin. 7,8-Dihydroneopterin 3'-triphosphate + 3 H2O <=> 7,8-Dihydroneopterin + 3 Orthophosphate (R04620, EC 3.1.3.1). Catalysed by alkaline phosphatase: K8P02_16175, K8P02_17985, K8P02_20590.
7. 7,8-Dihydroneopterin <=> 6-(Hydroxymethyl)-7,8-dihydropterin. 7,8-Dihydroneopterin <=> Glycolaldehyde + 6-(Hydroxymethyl)-7,8-dihydropterin (R03504, EC 4.1.2.25). Catalysed by 7,8-dihydroneopterin aldolase/epimerase/oxygenase: folB (K8P02_13680).
8. 6-(Hydroxymethyl)-7,8-dihydropterin <=> 6-Hydroxymethyl-7,8-dihydropterin diphosphate. ATP + 6-(Hydroxymethyl)-7,8-dihydropterin <=> AMP + 6-Hydroxymethyl-7,8-dihydropterin diphosphate (R03503, EC 2.7.6.3). Catalysed by 2-amino-4-hydroxy-6-hydroxymethyldihydropteridine diphosphokinase: K8P02_08180, folK (K8P02_18585).
9. From the product of step 7: 6-(Hydroxymethyl)-7,8-dihydropterin <=> Dihydropteroate. 6-(Hydroxymethyl)-7,8-dihydropterin + 4-Aminobenzoate <=> Dihydropteroate + H2O (R03066, EC 2.5.1.15). Catalysed by dihydropteroate synthase: folP (K8P02_20480).
10. From the product of step 8: 6-Hydroxymethyl-7,8-dihydropterin diphosphate <=> Dihydropteroate. 6-Hydroxymethyl-7,8-dihydropterin diphosphate + 4-Aminobenzoate <=> Diphosphate + Dihydropteroate (R03067, EC 2.5.1.15). Catalysed by dihydropteroate synthase: folP.
11. Dihydropteroate <=> Dihydrofolate. ATP + Dihydropteroate + L-Glutamate <=> ADP + Orthophosphate + Dihydrofolate (R02237, EC 6.3.2.12, 6.3.2.17). Catalysed by dihydrofolate synthase / folylpolyglutamate synthase: K8P02_10375.
12. Dihydrofolate <=> Tetrahydrofolate. Tetrahydrofolate + NAD+ <=> Dihydrofolate + NADH + H+ (R00936, EC 1.5.1.3). Catalysed by dihydrofolate reductase: K8P02_01475. Alternatively: Tetrahydrofolate + NADP+ <=> Dihydrofolate + NADPH + H+ (R00939, EC 1.5.1.3). Catalysed by dihydrofolate reductase: K8P02_01475.

## Pentose phosphate pathway (Pentose phosphate cycle) (module M00004, complete in this genome)
1. beta-D-Glucose 6-phosphate <=> D-Glucono-1,5-lactone 6-phosphate. beta-D-Glucose 6-phosphate + NADP+ <=> D-Glucono-1,5-lactone 6-phosphate + NADPH + H+ (R02736, EC 1.1.1.363, 1.1.1.49). Catalysed by glucose-6-phosphate 1-dehydrogenase: zwf (K8P02_09600). Alternatively: beta-D-Glucose 6-phosphate + NAD+ <=> D-Glucono-1,5-lactone 6-phosphate + NADH + H+ (R10907, EC 1.1.1.363). Catalysed by glucose-6-phosphate 1-dehydrogenase: zwf.
2. D-Glucono-1,5-lactone 6-phosphate <=> 6-Phospho-D-gluconate. D-Glucono-1,5-lactone 6-phosphate + H2O <=> 6-Phospho-D-gluconate (R02035, EC 3.1.1.31). Catalysed by 6-phosphogluconolactonase: pgl (K8P02_09595); 6-phosphogluconolactonase: K8P02_02320.
3. 6-Phospho-D-gluconate <=> D-Ribulose 5-phosphate. 6-Phospho-D-gluconate + NADP+ <=> D-Ribulose 5-phosphate + CO2 + NADPH + H+ (R01528, EC 1.1.1.44). Catalysed by 6-phosphogluconate dehydrogenase: gnd (K8P02_09605). Alternatively: 6-Phospho-D-gluconate + NAD+ <=> D-Ribulose 5-phosphate + CO2 + NADH + H+ (R10221, EC 1.1.1.343). Catalysed by 6-phosphogluconate dehydrogenase: gnd.
4. D-Ribulose 5-phosphate <=> D-Xylulose 5-phosphate (R01529, EC 5.1.3.1). Catalysed by ribulose-phosphate 3-epimerase: rpe (K8P02_13920).
5. From the product of step 3: D-Ribulose 5-phosphate <=> D-Ribose 5-phosphate. D-Ribose 5-phosphate <=> D-Ribulose 5-phosphate (R01056, EC 5.3.1.6). Catalysed by ribose 5-phosphate isomerase A: rpiA (K8P02_13205); ribose 5-phosphate isomerase B: rpiB (K8P02_04765).
6. D-Ribose 5-phosphate + D-Xylulose 5-phosphate <=> Sedoheptulose 7-phosphate + D-Glyceraldehyde 3-phosphate. Sedoheptulose 7-phosphate + D-Glyceraldehyde 3-phosphate <=> D-Ribose 5-phosphate + D-Xylulose 5-phosphate (R01641, EC 2.2.1.1). Catalysed by transketolase: K8P02_04770.
7. Sedoheptulose 7-phosphate + D-Glyceraldehyde 3-phosphate <=> D-Erythrose 4-phosphate + D-Fructose 6-phosphate (R08575, EC 2.2.1.2). Catalysed by transaldolase: fsa (K8P02_11880).
8. D-Erythrose 4-phosphate + D-Xylulose 5-phosphate <=> D-Fructose 6-phosphate + D-Glyceraldehyde 3-phosphate. D-Fructose 6-phosphate + D-Glyceraldehyde 3-phosphate <=> D-Erythrose 4-phosphate + D-Xylulose 5-phosphate (R01067, EC 2.2.1.1). Catalysed by transketolase: K8P02_04770.
9. D-Fructose 6-phosphate <=> alpha-D-Glucose 6-phosphate. alpha-D-Glucose 6-phosphate <=> D-Fructose 6-phosphate (R13199, EC 5.3.1.9). Catalysed by glucose-6-phosphate isomerase: K8P02_13565; glucose-6-phosphate isomerase, archaeal: K8P02_10760, K8P02_10775.
10. alpha-D-Glucose 6-phosphate <=> beta-D-Glucose 6-phosphate (R02739, EC 5.3.1.9). Catalysed by glucose-6-phosphate isomerase: K8P02_13565; glucose-6-phosphate isomerase, archaeal: K8P02_10760, K8P02_10775.

## Valine/isoleucine biosynthesis, pyruvate => valine / 2-oxobutanoate => isoleucine (module M00019, complete in this genome)
1. Pyruvate <=> (S)-2-Acetolactate. (S)-2-Acetolactate + CO2 <=> 2 Pyruvate (R00226, EC 2.2.1.6). Catalysed by acetolactate synthase I/II/III large subunit: ilvB (K8P02_01355); acetolactate synthase I/III small subunit: ilvN (K8P02_01360).
2. (S)-2-Acetolactate <=> 3-Hydroxy-3-methyl-2-oxobutanoic acid (R05071, EC 1.1.1.86). Catalysed by ketol-acid reductoisomerase: ilvC (K8P02_01370).
3. 3-Hydroxy-3-methyl-2-oxobutanoic acid => (R)-2,3-Dihydroxy-3-methylbutanoate. (R)-2,3-Dihydroxy-3-methylbutanoate + NADP+ <=> 3-Hydroxy-3-methyl-2-oxobutanoic acid + NADPH + H+ (R04440, EC 1.1.1.86). Catalysed by ketol-acid reductoisomerase: ilvC.
* Alternative to steps 2-3: (S)-2-Acetolactate => (R)-2,3-Dihydroxy-3-methylbutanoate. (R)-2,3-Dihydroxy-3-methylbutanoate + NADP+ <=> (S)-2-Acetolactate + NADPH + H+ (R04439, EC 1.1.1.86). Catalysed by ketol-acid reductoisomerase: ilvC.
4. (R)-2,3-Dihydroxy-3-methylbutanoate <=> 3-Methyl-2-oxobutanoic acid. (R)-2,3-Dihydroxy-3-methylbutanoate <=> 3-Methyl-2-oxobutanoic acid + H2O (R04441, EC 4.2.1.9). Catalysed by dihydroxy-acid dehydratase: ilvD (K8P02_01350).
5. 3-Methyl-2-oxobutanoic acid <=> L-Valine. L-Valine + 2-Oxoglutarate <=> 3-Methyl-2-oxobutanoic acid + L-Glutamate (R01214, EC 2.6.1.42). Catalysed by branched-chain amino acid aminotransferase: K8P02_14655.
6. New starting compound: 2-Oxobutanoate <=> (S)-2-Aceto-2-hydroxybutanoate. Pyruvate + 2-Oxobutanoate <=> (S)-2-Aceto-2-hydroxybutanoate + CO2 (R08648, EC 2.2.1.6). Catalysed by acetolactate synthase I/II/III large subunit: ilvB; acetolactate synthase I/III small subunit: ilvN.
7. (S)-2-Aceto-2-hydroxybutanoate <=> (R)-3-Hydroxy-3-methyl-2-oxopentanoate (R05069, EC 1.1.1.86). Catalysed by ketol-acid reductoisomerase: ilvC.
8. (R)-3-Hydroxy-3-methyl-2-oxopentanoate => (R)-2,3-Dihydroxy-3-methylpentanoate. (R)-2,3-Dihydroxy-3-methylpentanoate + NADP+ <=> (R)-3-Hydroxy-3-methyl-2-oxopentanoate + NADPH + H+ (R05068, EC 1.1.1.86). Catalysed by ketol-acid reductoisomerase: ilvC.
9. (R)-2,3-Dihydroxy-3-methylpentanoate <=> (S)-3-Methyl-2-oxopentanoic acid. (R)-2,3-Dihydroxy-3-methylpentanoate <=> (S)-3-Methyl-2-oxopentanoic acid + H2O (R05070, EC 4.2.1.9). Catalysed by dihydroxy-acid dehydratase: ilvD.
10. (S)-3-Methyl-2-oxopentanoic acid <=> L-Isoleucine. L-Isoleucine + 2-Oxoglutarate <=> (S)-3-Methyl-2-oxopentanoic acid + L-Glutamate (R02199, EC 2.6.1.42). Catalysed by branched-chain amino acid aminotransferase: K8P02_14655.

## Histidine biosynthesis, PRPP => histidine (module M00026, complete in this genome)
1. 5-Phospho-alpha-D-ribose 1-diphosphate <=> 1-(5-Phospho-D-ribosyl)-ATP. 1-(5-Phospho-D-ribosyl)-ATP + Diphosphate <=> ATP + 5-Phospho-alpha-D-ribose 1-diphosphate (R01071, EC 2.4.2.17). Catalysed by ATP phosphoribosyltransferase: hisG (K8P02_04380).
2. 1-(5-Phospho-D-ribosyl)-ATP <=> Phosphoribosyl-AMP. 1-(5-Phospho-D-ribosyl)-ATP + H2O <=> Phosphoribosyl-AMP + Diphosphate (R04035, EC 3.6.1.31). Catalysed by phosphoribosyl-AMP cyclohydrolase / phosphoribosyl-ATP pyrophosphohydrolase: hisIE (K8P02_10490).
3. Phosphoribosyl-AMP <=> 5-(5-Phospho-D-ribosylaminoformimino)-1-(5-phosphoribosyl)-imidazole-4-carboxamide. Phosphoribosyl-AMP + H2O <=> 5-(5-Phospho-D-ribosylaminoformimino)-1-(5-phosphoribosyl)-imidazole-4-carboxamide (R04037, EC 3.5.4.19). Catalysed by phosphoribosyl-AMP cyclohydrolase / phosphoribosyl-ATP pyrophosphohydrolase: hisIE.
4. 5-(5-Phospho-D-ribosylaminoformimino)-1-(5-phosphoribosyl)-imidazole-4-carboxamide <=> N-(5'-Phospho-D-1'-ribulosylformimino)-5-amino-1-(5''-phospho-D-ribosyl)-4-imidazolecarboxamide (R04640, EC 5.3.1.16). Catalysed by phosphoribosylformimino-5-aminoimidazole carboxamide ribotide isomerase: hisA (K8P02_10500).
5. N-(5'-Phospho-D-1'-ribulosylformimino)-5-amino-1-(5''-phospho-D-ribosyl)-4-imidazolecarboxamide <=> D-erythro-1-(Imidazol-4-yl)glycerol 3-phosphate. N-(5'-Phospho-D-1'-ribulosylformimino)-5-amino-1-(5''-phospho-D-ribosyl)-4-imidazolecarboxamide + L-Glutamine <=> D-erythro-1-(Imidazol-4-yl)glycerol 3-phosphate + 1-(5'-Phosphoribosyl)-5-amino-4-imidazolecarboxamide + L-Glutamate (R04558, EC 4.3.2.10). Catalysed by imidazole glycerol-phosphate synthase subunit HisF: hisF (K8P02_10495); imidazole glycerol-phosphate synthase subunit HisH: hisH (K8P02_10505).
6. D-erythro-1-(Imidazol-4-yl)glycerol 3-phosphate <=> 3-(Imidazol-4-yl)-2-oxopropyl phosphate. D-erythro-1-(Imidazol-4-yl)glycerol 3-phosphate <=> 3-(Imidazol-4-yl)-2-oxopropyl phosphate + H2O (R03457, EC 4.2.1.19). Catalysed by imidazoleglycerol-phosphate dehydratase / histidinol-phosphatase: hisB (K8P02_04395).
7. 3-(Imidazol-4-yl)-2-oxopropyl phosphate <=> L-Histidinol phosphate. L-Histidinol phosphate + 2-Oxoglutarate <=> 3-(Imidazol-4-yl)-2-oxopropyl phosphate + L-Glutamate (R03243, EC 2.6.1.9). Catalysed by histidinol-phosphate aminotransferase: hisC (K8P02_04390).
8. L-Histidinol phosphate <=> L-Histidinol. L-Histidinol phosphate + H2O <=> L-Histidinol + Orthophosphate (R03013, EC 3.1.3.15). Catalysed by imidazoleglycerol-phosphate dehydratase / histidinol-phosphatase: hisB; histidinol-phosphatase (PHP family): K8P02_01550, K8P02_10960.
9. L-Histidinol <=> L-Histidinal. L-Histidinol + NAD+ <=> L-Histidinal + NADH + H+ (R03012, EC 1.1.1.23). Catalysed by histidinol dehydrogenase: hisD (K8P02_04385).
10. L-Histidinal <=> L-Histidine. L-Histidinal + H2O + NAD+ <=> L-Histidine + NADH + H+ (R01163, EC 1.1.1.23). Catalysed by histidinol dehydrogenase: hisD.

## Glycolysis (Embden-Meyerhof pathway), glucose => pyruvate (module M00001, complete in this genome)
1. alpha-D-Glucose <=> alpha-D-Glucose 6-phosphate. ATP + alpha-D-Glucose <=> ADP + alpha-D-Glucose 6-phosphate (R01786, EC 2.7.1.2). Catalysed by glucokinase: K8P02_03500, K8P02_10770, K8P02_17855, K8P02_21260.
2. alpha-D-Glucose 6-phosphate <=> D-Fructose 6-phosphate. Reaction R13199 (K8P02_13565, K8P02_10760, K8P02_10775), as in step 9 of module M00004.
3. D-Fructose 6-phosphate <=> D-Fructose 1,6-bisphosphate. ATP + D-Fructose 6-phosphate <=> ADP + D-Fructose 1,6-bisphosphate (R00756, EC 2.7.1.11). Catalysed by 6-phosphofructokinase 1: pfkA (K8P02_01395); ATP-dependent phosphofructokinase / diphosphate-dependent phosphofructokinase: K8P02_19265.
4. D-Fructose 1,6-bisphosphate <=> Glycerone phosphate + D-Glyceraldehyde 3-phosphate (R01068, EC 4.1.2.13). Catalysed by fructose-bisphosphate aldolase, class II: K8P02_12335; fructose-bisphosphate aldolase, class I: K8P02_11905.
5. Glycerone phosphate <=> D-Glyceraldehyde 3-phosphate. D-Glyceraldehyde 3-phosphate <=> Glycerone phosphate (R01015, EC 5.3.1.1). Catalysed by triosephosphate isomerase (TIM): tpiA (K8P02_14010).
6. D-Glyceraldehyde 3-phosphate <=> 3-Phospho-D-glyceroyl phosphate. D-Glyceraldehyde 3-phosphate + Orthophosphate + NAD+ <=> 3-Phospho-D-glyceroyl phosphate + NADH + H+ (R01061, EC 1.2.1.12). Catalysed by glyceraldehyde 3-phosphate dehydrogenase (phosphorylating): gap (K8P02_01580).
7. 3-Phospho-D-glyceroyl phosphate <=> 3-Phospho-D-glycerate. ATP + 3-Phospho-D-glycerate <=> ADP + 3-Phospho-D-glyceroyl phosphate (R01512, EC 2.7.2.3). Catalysed by phosphoglycerate kinase: K8P02_12230.
8. 3-Phospho-D-glycerate <=> 2-Phospho-D-glycerate. 2-Phospho-D-glycerate <=> 3-Phospho-D-glycerate (R01518, EC 5.4.2.11, 5.4.2.12). Catalysed by 2,3-bisphosphoglycerate-dependent phosphoglycerate mutase: gpmA (K8P02_11910); 2,3-bisphosphoglycerate-independent phosphoglycerate mutase: gpmI (K8P02_19655); 2,3-bisphosphoglycerate-independent phosphoglycerate mutase: K8P02_21565.
9. 2-Phospho-D-glycerate <=> Phosphoenolpyruvate. 2-Phospho-D-glycerate <=> Phosphoenolpyruvate + H2O (R00658, EC 4.2.1.11). Catalysed by enolase 1/2/3: eno (K8P02_03165).
10. Phosphoenolpyruvate <=> Pyruvate. ATP + Pyruvate <=> ADP + Phosphoenolpyruvate (R00200, EC 2.7.1.40). Catalysed by pyruvate kinase: pyk (K8P02_17320).

## Riboflavin biosynthesis, plants and bacteria, GTP => riboflavin/FMN/FAD (module M00125, complete in this genome)
1. GTP <=> 2,5-Diamino-6-(5-phospho-D-ribosylamino)pyrimidin-4(3H)-one. GTP + 4 H2O <=> Formate + 2,5-Diamino-6-(5-phospho-D-ribosylamino)pyrimidin-4(3H)-one + 2 Orthophosphate (R00425, EC 3.5.4.25). Catalysed by 3,4-dihydroxy 2-butanone 4-phosphate synthase / GTP cyclohydrolase II: K8P02_21470.
2. 2,5-Diamino-6-(5-phospho-D-ribosylamino)pyrimidin-4(3H)-one <=> 5-Amino-6-(5'-phosphoribosylamino)uracil. 2,5-Diamino-6-(5-phospho-D-ribosylamino)pyrimidin-4(3H)-one + H2O <=> 5-Amino-6-(5'-phosphoribosylamino)uracil + Ammonia (R03459, EC 3.5.4.26). Catalysed by diaminohydroxyphosphoribosylaminopyrimidine deaminase / 5-amino-6-(5-phosphoribosylamino)uracil reductase: ribD (K8P02_20720).
3. 5-Amino-6-(5'-phosphoribosylamino)uracil <=> 5-Amino-6-(5'-phospho-D-ribitylamino)uracil. 5-Amino-6-(5'-phospho-D-ribitylamino)uracil + NADP+ <=> 5-Amino-6-(5'-phosphoribosylamino)uracil + NADPH + H+ (R03458, EC 1.1.1.193). Catalysed by diaminohydroxyphosphoribosylaminopyrimidine deaminase / 5-amino-6-(5-phosphoribosylamino)uracil reductase: ribD.
4. 5-Amino-6-(5'-phospho-D-ribitylamino)uracil <=> 5-Amino-6-(1-D-ribitylamino)uracil. 5-Amino-6-(5'-phospho-D-ribitylamino)uracil + H2O <=> 5-Amino-6-(1-D-ribitylamino)uracil + Orthophosphate (R07280, EC 3.1.3.104). Catalysed by 5-amino-6-(5-phospho-D-ribitylamino)uracil phosphatase: K8P02_13310.
5. New starting compound: D-Ribulose 5-phosphate <=> L-3,4-Dihydroxybutan-2-one 4-phosphate. D-Ribulose 5-phosphate <=> L-3,4-Dihydroxybutan-2-one 4-phosphate + Formate (R07281, EC 4.1.99.12). Catalysed by 3,4-dihydroxy 2-butanone 4-phosphate synthase / GTP cyclohydrolase II: K8P02_21470.
6. 5-Amino-6-(1-D-ribitylamino)uracil + L-3,4-Dihydroxybutan-2-one 4-phosphate <=> 6,7-Dimethyl-8-(D-ribityl)lumazine. 5-Amino-6-(1-D-ribitylamino)uracil + L-3,4-Dihydroxybutan-2-one 4-phosphate <=> 6,7-Dimethyl-8-(D-ribityl)lumazine + 2 H2O + Orthophosphate (R04457, EC 2.5.1.78). Catalysed by 6,7-dimethyl-8-ribityllumazine synthase: ribH (K8P02_01255).
7. 6,7-Dimethyl-8-(D-ribityl)lumazine <=> Riboflavin. 2 6,7-Dimethyl-8-(D-ribityl)lumazine <=> Riboflavin + 5-Amino-6-(1-D-ribitylamino)uracil (R00066, EC 2.5.1.9). Catalysed by riboflavin synthase: K8P02_10200.
8. Riboflavin <=> FMN. ATP + Riboflavin <=> ADP + FMN (R00549, EC 2.7.1.26). Catalysed by riboflavin kinase / FMN adenylyltransferase: K8P02_16740.
9. FMN <=> FAD. ATP + FMN <=> Diphosphate + FAD (R00161, EC 2.7.7.2). Catalysed by riboflavin kinase / FMN adenylyltransferase: K8P02_16740.

## Lysine biosynthesis, DAP aminotransferase pathway, aspartate => lysine (module M00527, complete in this genome)
1. L-Aspartate <=> 4-Phospho-L-aspartate. ATP + L-Aspartate <=> ADP + 4-Phospho-L-aspartate (R00480, EC 2.7.2.4). Catalysed by aspartate kinase: K8P02_10480; bifunctional aspartokinase / homoserine dehydrogenase 1: thrA (K8P02_21560).
2. 4-Phospho-L-aspartate <=> L-Aspartate 4-semialdehyde. L-Aspartate 4-semialdehyde + Orthophosphate + NADP+ <=> 4-Phospho-L-aspartate + NADPH + H+ (R02291, EC 1.2.1.11). Catalysed by aspartate-semialdehyde dehydrogenase: K8P02_20440.
3. L-Aspartate 4-semialdehyde <=> (2S,4S)-4-Hydroxy-2,3,4,5-tetrahydrodipicolinate. L-Aspartate 4-semialdehyde + Pyruvate <=> (2S,4S)-4-Hydroxy-2,3,4,5-tetrahydrodipicolinate + H2O (R10147, EC 4.3.3.7). Catalysed by 4-hydroxy-tetrahydrodipicolinate synthase: dapA (K8P02_07370).
4. (2S,4S)-4-Hydroxy-2,3,4,5-tetrahydrodipicolinate <=> 2,3,4,5-Tetrahydrodipicolinate. 2,3,4,5-Tetrahydrodipicolinate + NAD+ + H2O <=> (2S,4S)-4-Hydroxy-2,3,4,5-tetrahydrodipicolinate + NADH + H+ (R04198, EC 1.17.1.8). Catalysed by 4-hydroxy-tetrahydrodipicolinate reductase: dapB (K8P02_19040). Alternatively: 2,3,4,5-Tetrahydrodipicolinate + NADP+ + H2O <=> (2S,4S)-4-Hydroxy-2,3,4,5-tetrahydrodipicolinate + NADPH + H+ (R04199, EC 1.17.1.8). Catalysed by 4-hydroxy-tetrahydrodipicolinate reductase: dapB.
5. 2,3,4,5-Tetrahydrodipicolinate <=> LL-2,6-Diaminoheptanedioate. LL-2,6-Diaminoheptanedioate + 2-Oxoglutarate <=> 2,3,4,5-Tetrahydrodipicolinate + L-Glutamate + H2O (R07613, EC 2.6.1.83). Catalysed by LL-diaminopimelate aminotransferase: K8P02_05475, K8P02_13980.
6. LL-2,6-Diaminoheptanedioate <=> meso-2,6-Diaminoheptanedioate (R02735, EC 5.1.1.7). Catalysed by diaminopimelate epimerase: dapF (K8P02_05480).
7. meso-2,6-Diaminoheptanedioate <=> L-Lysine. meso-2,6-Diaminoheptanedioate <=> L-Lysine + CO2 (R00451, EC 4.1.1.20). Catalysed by diaminopimelate decarboxylase: lysA (K8P02_10475).

## Gluconeogenesis, oxaloacetate => fructose-6P (module M00003, complete in this genome)
1. Oxaloacetate <=> Phosphoenolpyruvate. ATP + Oxaloacetate <=> ADP + Phosphoenolpyruvate + CO2 (R00341, EC 4.1.1.49). Catalysed by phosphoenolpyruvate carboxykinase (ATP): pckA (K8P02_16990).
2. Phosphoenolpyruvate <=> 2-Phospho-D-glycerate. Reaction R00658 (eno), as in step 9 of module M00001.
3. 2-Phospho-D-glycerate <=> 3-Phospho-D-glycerate. Reaction R01518 (gpmA, gpmI, K8P02_21565), as in step 8 of module M00001.
4. 3-Phospho-D-glycerate <=> 3-Phospho-D-glyceroyl phosphate. Reaction R01512 (K8P02_12230), as in step 7 of module M00001.
5. 3-Phospho-D-glyceroyl phosphate <=> D-Glyceraldehyde 3-phosphate. Reaction R01061 (gap), as in step 6 of module M00001.
6. D-Glyceraldehyde 3-phosphate <=> Glycerone phosphate. Reaction R01015 (tpiA), as in step 5 of module M00001.
7. Glycerone phosphate + D-Glyceraldehyde 3-phosphate <=> D-Fructose 1,6-bisphosphate. Reaction R01068 (K8P02_12335, K8P02_11905), as in step 4 of module M00001.
8. D-Fructose 1,6-bisphosphate <=> D-Fructose 6-phosphate. D-Fructose 1,6-bisphosphate + H2O <=> D-Fructose 6-phosphate + Orthophosphate (R00762, EC 3.1.3.11). Catalysed by fructose-1,6-bisphosphatase III: K8P02_09645.

## De novo pyrimidine biosynthesis, glutamine (+ PRPP) => UMP (module M00051, complete in this genome)
1. L-Glutamine <=> Carbamoyl phosphate. 2 ATP + L-Glutamine + HCO3- + H2O <=> 2 ADP + Orthophosphate + L-Glutamate + Carbamoyl phosphate (R00575, EC 6.3.5.5). Catalysed by carbamoyl-phosphate synthase large subunit: carB (K8P02_05530), carB (K8P02_15000); carbamoyl-phosphate synthase small subunit: carA (K8P02_05525).
2. Carbamoyl phosphate <=> N-Carbamoyl-L-aspartate. Carbamoyl phosphate + L-Aspartate <=> Orthophosphate + N-Carbamoyl-L-aspartate (R01397, EC 2.1.3.2). Catalysed by aspartate carbamoyltransferase catalytic subunit: pyrB (K8P02_08190); aspartate carbamoyltransferase regulatory subunit: pyrI (K8P02_08195).
3. N-Carbamoyl-L-aspartate <=> (S)-Dihydroorotate. (S)-Dihydroorotate + H2O <=> N-Carbamoyl-L-aspartate (R01993, EC 3.5.2.3). Catalysed by dihydroorotase: K8P02_04535.
4. (S)-Dihydroorotate <=> Orotate. (S)-Dihydroorotate + Fumarate <=> Orotate + Succinate (R01867, EC 1.3.98.1). Catalysed by dihydroorotate dehydrogenase (fumarate): K8P02_06300. Alternatively: (S)-Dihydroorotate + NAD+ <=> Orotate + H+ + NADH (R01869, EC 1.3.1.14). Catalysed by dihydroorotate dehydrogenase electron transfer subunit: K8P02_07390; dihydroorotate dehydrogenase (NAD+) catalytic subunit: K8P02_07385.
